One subsystem of Path2Models BMID000000141950, a genome-scale metabolic model of Campylobacter jejuni (strain RM1221): 24 reactions and 30 genes.
The model assigns no subsystems; reactions are grouped by the KEGG pathway of their KEGG reaction, so a group may be only a fragment of its pathway. Arrows are two-way because the pipeline did not curate directions.

1. oxalosuccinate carboxy-lyase (2-oxoglutarate-forming), EC 1.1.1.41, 1.1.1.42, 4.1.1.-
   H(+) + oxalatosuccinate(3-) <=> CO(2) + 2-oxoglutarate  (intracellular)
   Genes: CJE0635 or MetaCyc_GJC0_650_MONOMER

2. 2-oxoglutarate:ferredoxin oxidoreductase (decarboxylating), EC 1.2.7.3
   2 H(+) + CO(2) + 2 reduced ferredoxin + succinyl-CoA(5-) <=> CoA + 2 oxidized ferredoxin + 2-oxoglutarate  (intracellular)
   Genes: CJE0639 or CJE0640 or CJE0641 or CJE0642

3. Isocitrate:NAD+ oxidoreductase (decarboxylating), EC 1.1.1.286, 1.1.1.41
   NAD(+) + isocitrate(3-) <=> NADH(2-) + CO(2) + 2-oxoglutarate  (intracellular)
   Genes: CJE0635

4. R00621, EC 1.2.4.2
   2 H(+) + 2-oxoglutarate + Thiamine diphosphate <=> CO(2) + 3-Carboxy-1-hydroxypropyl-ThPP  (intracellular)
   Genes: CJE0639 or CJE0640 or CJE0641 or CJE0642

5. R03316, EC 1.2.4.2
   [Dihydrolipoyllysine-residue succinyltransferase] S-succinyldihydrolipoyllysine + Thiamine diphosphate <=> 3-Carboxy-1-hydroxypropyl-ThPP + Enzyme N6-(lipoyl)lysine  (intracellular)
   Genes: CJE0639 or CJE0640 or CJE0641 or CJE0642

6. enzyme N6-(dihydrolipoyl)lysine:NAD+ oxidoreductase, EC 1.8.1.4
   H(+) + NADH(2-) + Enzyme N6-(lipoyl)lysine <=> dihydrolipoylprotein + NAD(+)  (intracellular)
   Genes: CJE0639 or CJE0640 or CJE0641 or CJE0642

7. succinyl-CoA:enzyme N6-(dihydrolipoyl)lysine S-succinyltransferase, EC 2.3.1.61
   dihydrolipoylprotein + succinyl-CoA(5-) <=> CoA + [Dihydrolipoyllysine-residue succinyltransferase] S-succinyldihydrolipoyllysine  (intracellular)
   Genes: CJE0639 or CJE0640 or CJE0641 or CJE0642

8. (S)-malate:NAD+ oxidoreductase, EC 1.1.1.299, 1.1.1.37, 1.1.1.38
   H(+) + NADH(2-) + oxaloacetate <=> NAD(+) + (S)-malate  (intracellular)
   Genes: CJE0636 or MetaCyc_GJC0_651_MONOMER

9. (S)-malate hydro-lyase (fumarate-forming), EC 4.2.1.2
   H2O + fumarate(2-) <=> (S)-malate  (intracellular)
   Genes: CJE1556 or MetaCyc_GJC0_1586_MONOMER

10. ATP:oxaloacetate carboxy-lyase (transphosphorylating;phosphoenolpyruvate-forming), EC 4.1.1.49
   CO(2) + ADP + phosphoenolpyruvate <=> ATP + oxaloacetate  (intracellular)
   Genes: CJE1010 or MetaCyc_GJC0_1030_MONOMER

11. acetyl-CoA:oxaloacetate C-acetyltransferase (thioester-hydrolysing), EC 2.3.3.1, 2.3.3.3, 4.1.3.7
   H2O + acetyl-CoA(4-) + oxaloacetate <=> H(+) + CoA + citrate  (intracellular)
   Genes: CJE1851 or MetaCyc_GJC0_1890_MONOMER

12. citrate hydro-lyase (cis-aconitate-forming), EC 4.2.1.3, 4.2.1.4
   H2O + cis-aconitate(3-) <=> citrate  (intracellular)
   Genes: CJE0922 or MetaCyc_GJC0_942_MONOMER

13. acetyl-CoA:oxaloacetate C-acetyltransferase [(pro-S)-carboxymethyl-forming, ADP-phosphorylating], EC 2.3.3.8, 4.1.3.6
   CoA + citrate + ATP <=> acetyl-CoA(4-) + oxaloacetate + ADP + phosphate  (intracellular)
   Genes: CJE1851

14. pyruvate:ferredoxin 2-oxidoreductase (CoA-acetylating), EC 1.2.7.-, 1.2.7.1
   H(+) + CO(2) + reduced ferredoxin + acetyl-CoA(4-) <=> CoA + oxidized ferredoxin + pyruvate  (intracellular)
   Genes: CJE1649 or MetaCyc_GJC0_1679_MONOMER

15. Pyruvate:carbon-dioxide ligase (ADP-forming), EC 6.4.1.1
   pyruvate + ATP + bicarbonate <=> H(+) + oxaloacetate + ADP + phosphate  (intracellular)
   Genes: CJE1011 or CJE1181

16. GTP:oxaloacetate carboxy-lyase (adding GTP;phosphoenolpyruvate-forming), EC 4.1.1.32
   H(+) + oxaloacetate + GTP <=> CO(2) + GDP(2-) + phosphoenolpyruvate  (intracellular)
   Genes: CJE1010

17. pyruvate:thiamin diphosphate acetaldehydetransferase (decarboxylating), EC 1.2.4.1, 2.2.1.6, 4.1.1.1
   H(+) + H(+) + pyruvate + Thiamine diphosphate <=> CO(2) + 2-Hydroxyethyl-ThPP  (intracellular)
   Genes: CJE0677 or CJE0678

18. ITP:oxaloacetate carboxy-lyase (adding ITP; phosphoenolpyruvate-forming), EC 4.1.1.32, 4.1.1.49
   H(+) + CO(2) + phosphoenolpyruvate + IDP <=> ITP(3-) + oxaloacetate  (intracellular)
   Genes: CJE1010

19. Succinate:CoA ligase (IDP-forming), EC 6.2.1.4
   H(+) + phosphate + IDP + succinyl-CoA(5-) <=> CoA + succinate(2-) + ITP(3-)  (intracellular)
   Genes: CJE0637 or CJE0638

20. Succinate:CoA ligase (ADP-forming), EC 6.2.1.4, 6.2.1.5
   ADP + phosphate + succinyl-CoA(5-) <=> CoA + succinate(2-) + ATP  (intracellular)
   Genes: CJE0637 or CJE0638

21. Succinate:CoA ligase (GDP-forming), EC 6.2.1.4
   H(+) + CoA + succinate(2-) + GTP <=> GDP(2-) + phosphate + succinyl-CoA(5-)  (intracellular)
   Genes: CJE0637 or CJE0638

22. Succinate:ubiquinone oxidoreductase, EC 1.3.5.1
   succinate(2-) + Ubiquinone <=> Ubiquinol + fumarate(2-)  (intracellular)
   Genes: CJE0457 or CJE0458 or CJE0459 or CJE0488 or CJE0489 or CJE0490

23. Isocitrate:NADP+ oxidoreductase, EC 1.1.1.42
   H(+) + oxalatosuccinate(3-) + NADPH <=> NADP(+) + isocitrate(3-)  (intracellular)
   Genes: CJE0635

24. isocitrate hydro-lyase (cis-aconitate-forming), EC 4.2.1.3
   H2O + cis-aconitate(3-) <=> isocitrate(3-)  (intracellular)
   Genes: CJE0922

Subsystem: Citrate cycle (TCA cycle)